Carbon metabolism - Streptomyces parvulus
KEGG pathway spav01200
Organism: Streptomyces parvulus (Prokaryotes > Bacteria > Actinomycetota > Streptomyces)
Projected from a reference pathway through KEGG orthologs, so not all of it need apply to this organism.
Class: Pathway map

Carbon metabolism is the most basic aspect of life. This map presents an overall view of central carbon metabolism, where the number of carbons is shown for each compound denoted by a circle, excluding a cofactor (CoA, CoM, THF, or THMPT) that is replaced by an asterisk. The map contains carbon utilization pathways of glycolysis (map00010), pentose phosphate pathway (map00030), and citrate cycle (map00020), and six known carbon fixation pathways (map00710 and map00720) as well as some pathways of methane metabolism (map00680). The six carbon fixation pathways are: (1) reductive pentose phosphate cycle (Calvin cycle) in plants and cyanobacteria that perform oxygenic photosynthesis, (2) reductive citrate cycle in photosynthetic green sulfur bacteria and some chemolithoautotrophs, (3) 3-hydroxypropionate bi-cycle in photosynthetic green nonsulfur bacteria, two variants of 4-hydroxybutyrate pathways in Crenarchaeota called (4) hydroxypropionate-hydroxybutyrate cycle and (5) dicarboxylate-hydroxybutyrate cycle, and (6) reductive acetyl-CoA pathway in methanogenic bacteria.

Pentose phosphate pathway (Pentose phosphate cycle) (module M00004, complete in this genome)
1) beta-D-Glucose 6-phosphate => D-Glucono-1,5-lactone 6-phosphate. beta-D-Glucose 6-phosphate + NADP+ <=> D-Glucono-1,5-lactone 6-phosphate + NADPH + H+ (R02736, EC 1.1.1.363, 1.1.1.49). Catalysed by glucose-6-phosphate 1-dehydrogenase: Spa2297_07810, Spa2297_27695. Alternatively: beta-D-Glucose 6-phosphate + NAD+ <=> D-Glucono-1,5-lactone 6-phosphate + NADH + H+ (R10907, EC 1.1.1.363). Catalysed by glucose-6-phosphate 1-dehydrogenase: Spa2297_07810, Spa2297_27695.
2) D-Glucono-1,5-lactone 6-phosphate => 6-Phospho-D-gluconate. D-Glucono-1,5-lactone 6-phosphate + H2O <=> 6-Phospho-D-gluconate (R02035, EC 3.1.1.31). Catalysed by 6-phosphogluconolactonase: Spa2297_07820; 6-phosphogluconolactonase: Spa2297_29715.
3) 6-Phospho-D-gluconate => D-Ribulose 5-phosphate. 6-Phospho-D-gluconate + NADP+ <=> D-Ribulose 5-phosphate + CO2 + NADPH + H+ (R01528, EC 1.1.1.44). Catalysed by 6-phosphogluconate dehydrogenase: Spa2297_16580, Spa2297_27680, Spa2297_28820, Spa2297_33575. Alternatively: 6-Phospho-D-gluconate + NAD+ <=> D-Ribulose 5-phosphate + CO2 + NADH + H+ (R10221, EC 1.1.1.343). Catalysed by 6-phosphogluconate dehydrogenase: Spa2297_16580, Spa2297_27680, Spa2297_28820, Spa2297_33575.
4) D-Ribulose 5-phosphate <=> D-Xylulose 5-phosphate (R01529, EC 5.1.3.1). Catalysed by ribulose-phosphate 3-epimerase: Spa2297_05525.
5) From the product of step 3: D-Ribulose 5-phosphate <=> D-Ribose 5-phosphate. D-Ribose 5-phosphate <=> D-Ribulose 5-phosphate (R01056, EC 5.3.1.6). Catalysed by ribose 5-phosphate isomerase B: Spa2297_11125.
6) D-Ribose 5-phosphate + D-Xylulose 5-phosphate <=> Sedoheptulose 7-phosphate + D-Glyceraldehyde 3-phosphate. Sedoheptulose 7-phosphate + D-Glyceraldehyde 3-phosphate <=> D-Ribose 5-phosphate + D-Xylulose 5-phosphate (R01641, EC 2.2.1.1). Catalysed by transketolase: Spa2297_07800, Spa2297_27045, Spa2297_27705, Spa2297_32305, Spa2297_32310.
7) Sedoheptulose 7-phosphate + D-Glyceraldehyde 3-phosphate <=> D-Erythrose 4-phosphate + D-Fructose 6-phosphate (R08575, EC 2.2.1.2). Catalysed by transaldolase: Spa2297_07805, Spa2297_27700.
8) D-Erythrose 4-phosphate + D-Xylulose 5-phosphate <=> D-Fructose 6-phosphate + D-Glyceraldehyde 3-phosphate. D-Fructose 6-phosphate + D-Glyceraldehyde 3-phosphate <=> D-Erythrose 4-phosphate + D-Xylulose 5-phosphate (R01067, EC 2.2.1.1). Catalysed by transketolase: Spa2297_07800, Spa2297_27045, Spa2297_27705, Spa2297_32305, Spa2297_32310.
9) D-Fructose 6-phosphate <=> alpha-D-Glucose 6-phosphate. alpha-D-Glucose 6-phosphate <=> D-Fructose 6-phosphate (R13199, EC 5.3.1.9). Catalysed by glucose-6-phosphate isomerase: Spa2297_07825, Spa2297_27685.
10) alpha-D-Glucose 6-phosphate <=> beta-D-Glucose 6-phosphate (R02739, EC 5.3.1.9). Catalysed by glucose-6-phosphate isomerase: Spa2297_07825, Spa2297_27685.

Glycolysis (Embden-Meyerhof pathway), glucose => pyruvate (module M00001, complete in this genome)
1) alpha-D-Glucose => alpha-D-Glucose 6-phosphate. ATP + alpha-D-Glucose <=> ADP + alpha-D-Glucose 6-phosphate (R01786, EC 2.7.1.2). Catalysed by glucokinase: Spa2297_03575, Spa2297_08740, Spa2297_14850, Spa2297_26500. Alternatively: Polyphosphate + alpha-D-Glucose <=> Polyphosphate + alpha-D-Glucose 6-phosphate (R02189, EC 2.7.1.63). Catalysed by polyphosphate glucokinase: Spa2297_21425.
2) alpha-D-Glucose 6-phosphate <=> D-Fructose 6-phosphate. Reaction R13199 (Spa2297_07825, Spa2297_27685), as in step 9 of module M00004.
3) D-Fructose 6-phosphate => D-Fructose 1,6-bisphosphate. ATP + D-Fructose 6-phosphate <=> ADP + D-Fructose 1,6-bisphosphate (R00756, EC 2.7.1.11). Catalysed by ATP-dependent phosphofructokinase / diphosphate-dependent phosphofructokinase: Spa2297_04390, Spa2297_08705, Spa2297_22935.
4) D-Fructose 1,6-bisphosphate <=> Glycerone phosphate + D-Glyceraldehyde 3-phosphate (R01068, EC 4.1.2.13). Catalysed by fructose-bisphosphate aldolase, class II: Spa2297_03485, Spa2297_17575.
5) Glycerone phosphate <=> D-Glyceraldehyde 3-phosphate. D-Glyceraldehyde 3-phosphate <=> Glycerone phosphate (R01015, EC 5.3.1.1). Catalysed by triosephosphate isomerase (TIM): Spa2297_07840.
6) D-Glyceraldehyde 3-phosphate <=> 3-Phospho-D-glyceroyl phosphate. D-Glyceraldehyde 3-phosphate + Orthophosphate + NAD+ <=> 3-Phospho-D-glyceroyl phosphate + NADH + H+ (R01061, EC 1.2.1.12). Catalysed by glyceraldehyde 3-phosphate dehydrogenase (phosphorylating): Spa2297_01190, Spa2297_03165, Spa2297_07850.
7) 3-Phospho-D-glyceroyl phosphate <=> 3-Phospho-D-glycerate. ATP + 3-Phospho-D-glycerate <=> ADP + 3-Phospho-D-glyceroyl phosphate (R01512, EC 2.7.2.3). Catalysed by phosphoglycerate kinase: pgk (Spa2297_07845).
8) 3-Phospho-D-glycerate <=> 2-Phospho-D-glycerate. 2-Phospho-D-glycerate <=> 3-Phospho-D-glycerate (R01518, EC 5.4.2.11). Catalysed by 2,3-bisphosphoglycerate-dependent phosphoglycerate mutase: Spa2297_15145.
9) 2-Phospho-D-glycerate <=> Phosphoenolpyruvate. 2-Phospho-D-glycerate <=> Phosphoenolpyruvate + H2O (R00658, EC 4.2.1.11). Catalysed by enolase 1/2/3: Spa2297_13445, Spa2297_31815.
10) Phosphoenolpyruvate => Pyruvate. ATP + Pyruvate <=> ADP + Phosphoenolpyruvate (R00200, EC 2.7.1.40). Catalysed by pyruvate kinase: Spa2297_08195, Spa2297_22920.

Citrate cycle (TCA cycle, Krebs cycle) (module M00009, complete in this genome)
1) Acetyl-CoA + Oxaloacetate <=> Citrate. Citrate + CoA <=> Acetyl-CoA + H2O + Oxaloacetate (R00351, EC 2.3.3.1). Catalysed by citrate synthase: Spa2297_11565, Spa2297_14470, Spa2297_24710, Spa2297_24715.
2) Citrate => Isocitrate. Citrate <=> cis-Aconitate + H2O (R01325, EC 4.2.1.3). Catalysed by aconitate hydratase: Spa2297_25225. Then: Isocitrate <=> cis-Aconitate + H2O (R01900, EC 4.2.1.3). Catalysed by aconitate hydratase: Spa2297_25225. Alternatively: Citrate <=> Isocitrate (R01324, EC 4.2.1.3). Catalysed by aconitate hydratase: Spa2297_25225.
3) Isocitrate => 2-Oxoglutarate. Isocitrate + NADP+ <=> Oxalosuccinate + NADPH + H+ (R01899, EC 1.1.1.42). Catalysed by isocitrate dehydrogenase: Spa2297_28605. Then: Oxalosuccinate <=> 2-Oxoglutarate + CO2 (R00268, EC 1.1.1.42). Catalysed by isocitrate dehydrogenase: Spa2297_28605. Alternatively: Isocitrate + NADP+ <=> 2-Oxoglutarate + CO2 + NADPH + H+ (R00267, EC 1.1.1.42). Catalysed by isocitrate dehydrogenase: Spa2297_28605.
4) 2-Oxoglutarate + Enzyme N6-(lipoyl)lysine => [Dihydrolipoyllysine-residue succinyltransferase] S-succinyldihydrolipoyllysine. 2-Oxoglutarate + Thiamin diphosphate <=> 3-Carboxy-1-hydroxypropyl-ThPP + CO2 (R00621, EC 1.2.4.2). Catalysed by multifunctional 2-oxoglutarate metabolism enzyme: kgd (Spa2297_22305). Then: 3-Carboxy-1-hydroxypropyl-ThPP + Enzyme N6-(lipoyl)lysine <=> [Dihydrolipoyllysine-residue succinyltransferase] S-succinyldihydrolipoyllysine + Thiamin diphosphate (R03316, EC 1.2.4.2). Catalysed by multifunctional 2-oxoglutarate metabolism enzyme: kgd. Alternatively: 2-Oxoglutarate + Enzyme N6-(lipoyl)lysine <=> [Dihydrolipoyllysine-residue succinyltransferase] S-succinyldihydrolipoyllysine + CO2 (R01700, EC 1.2.4.2). Catalysed by multifunctional 2-oxoglutarate metabolism enzyme: kgd.
5) [Dihydrolipoyllysine-residue succinyltransferase] S-succinyldihydrolipoyllysine => Succinyl-CoA + Enzyme N6-(dihydrolipoyl)lysine. Succinyl-CoA + Enzyme N6-(dihydrolipoyl)lysine <=> CoA + [Dihydrolipoyllysine-residue succinyltransferase] S-succinyldihydrolipoyllysine (R02570, EC 2.3.1.61). Catalysed by multifunctional 2-oxoglutarate metabolism enzyme: kgd.
6) Enzyme N6-(dihydrolipoyl)lysine => Enzyme N6-(lipoyl)lysine. Enzyme N6-(dihydrolipoyl)lysine + NAD+ <=> Enzyme N6-(lipoyl)lysine + NADH + H+ (R07618, EC 1.8.1.4). Catalysed by dihydrolipoyl dehydrogenase: Spa2297_09010.
Alternative to steps 4-5: 2-Oxoglutarate <=> Succinyl-CoA. 2 Reduced ferredoxin + Succinyl-CoA + CO2 + 2 H+ <=> 2 Oxidized ferredoxin + 2-Oxoglutarate + CoA (R01197, EC 1.2.7.11, 1.2.7.3). Catalysed by 2-oxoglutarate/2-oxoacid ferredoxin oxidoreductase subunit alpha: Spa2297_19425; 2-oxoglutarate/2-oxoacid ferredoxin oxidoreductase subunit beta: Spa2297_19420.
7) Succinyl-CoA <=> Succinate. ATP + Succinate + CoA <=> ADP + Orthophosphate + Succinyl-CoA (R00405, EC 6.2.1.5). Catalysed by succinyl-CoA synthetase alpha subunit: Spa2297_20300, Spa2297_27435; succinyl-CoA synthetase beta subunit: Spa2297_20295, Spa2297_27430.
8) Succinate <=> Fumarate. Quinone + Succinate <=> Hydroquinone + Fumarate (R02164, EC 1.3.5.1). Catalysed by succinate dehydrogenase flavoprotein subunit: Spa2297_20520, Spa2297_21535, sdhA (Spa2297_29015); succinate dehydrogenase iron-sulfur subunit: Spa2297_20515, Spa2297_21530, Spa2297_29020; succinate dehydrogenase cytochrome b subunit: Spa2297_20530, Spa2297_29010; succinate dehydrogenase membrane anchor subunit: Spa2297_20525.
9) Fumarate <=> (S)-Malate. (S)-Malate <=> Fumarate + H2O (R01082, EC 4.2.1.2). Catalysed by fumarate hydratase, class I: Spa2297_21355; fumarate hydratase, class II: aspA (Spa2297_21350).
10) (S)-Malate <=> Oxaloacetate. (S)-Malate + NAD+ <=> Oxaloacetate + NADH + H+ (R00342, EC 1.1.1.37). Catalysed by malate dehydrogenase: Spa2297_20360.

Glycine cleavage system (module M00621, complete in this genome)
1) Glycine + Lipoylprotein <=> [Protein]-S8-aminomethyldihydrolipoyllysine + CO2 (R03425, EC 1.4.4.2). Catalysed by glycine cleavage system P protein (glycine dehydrogenase): Spa2297_05045.
2) [Protein]-S8-aminomethyldihydrolipoyllysine + Tetrahydrofolate <=> Dihydrolipoylprotein + 5,10-Methylenetetrahydrofolate + Ammonia (R04125, EC 2.1.2.10). Catalysed by glycine cleavage system T protein (aminomethyltransferase): Spa2297_23130.
3) Dihydrolipoylprotein => Lipoylprotein. Dihydrolipoylprotein + NAD+ <=> Lipoylprotein + NADH + H+ (R03815, EC 1.8.1.4). Catalysed by dihydrolipoyl dehydrogenase: Spa2297_09010.
4) From the substrate of step 2: Glycine + Tetrahydrofolate => Ammonia + 5,10-Methylenetetrahydrofolate. Glycine + Tetrahydrofolate + NAD+ <=> 5,10-Methylenetetrahydrofolate + Ammonia + CO2 + NADH + H+ (R01221, EC 1.4.1.27). Catalysed by glycine cleavage system P protein (glycine dehydrogenase): Spa2297_05045; dihydrolipoyl dehydrogenase: Spa2297_09010; glycine cleavage system T protein (aminomethyltransferase): Spa2297_23130; glycine cleavage system H protein: Spa2297_23125.

Serine biosynthesis, glycerate-3P => serine (module M00020, complete in this genome)
1) 3-Phospho-D-glycerate => 3-Phosphonooxypyruvate. 3-Phospho-D-glycerate + NAD+ <=> 3-Phosphonooxypyruvate + NADH + H+ (R01513, EC 1.1.1.95). Catalysed by D-3-phosphoglycerate dehydrogenase / 2-oxoglutarate reductase: Spa2297_23340.
2) 3-Phosphonooxypyruvate => O-Phospho-L-serine. O-Phospho-L-serine + 2-Oxoglutarate <=> 3-Phosphonooxypyruvate + L-Glutamate (R04173, EC 2.6.1.52). Catalysed by phosphoserine aminotransferase: Spa2297_14555.
3) O-Phospho-L-serine => L-Serine. O-Phospho-L-serine + H2O <=> L-Serine + Orthophosphate (R00582, EC 3.1.3.3). Catalysed by phosphoserine phosphatase: Spa2297_07185.

Phosphate acetyltransferase-acetate kinase pathway, acetyl-CoA => acetate (module M00579, complete in this genome)
1) Acetyl-CoA <=> Acetyl phosphate. Acetyl-CoA + Orthophosphate <=> CoA + Acetyl phosphate (R00230, EC 2.3.1.8). Catalysed by phosphate acetyltransferase: Spa2297_22930.
2) Acetyl phosphate <=> Acetate. ATP + Acetate <=> ADP + Acetyl phosphate (R00315, EC 2.7.2.1). Catalysed by acetate kinase: Spa2297_22925.

Reductive pentose phosphate cycle (Calvin cycle) (module M00165, partly present)
1) CO2 + D-Ribulose 1,5-bisphosphate => 3-Phospho-D-glycerate. Reaction R00024. No gene is listed for this step.
2) 3-Phospho-D-glycerate <=> 3-Phospho-D-glyceroyl phosphate. Reaction R01512 (pgk), as in step 7 of module M00001.
3) 3-Phospho-D-glyceroyl phosphate <=> D-Glyceraldehyde 3-phosphate. Reaction R01061 (Spa2297_01190, Spa2297_03165, Spa2297_07850), as in step 6 of module M00001.
4) D-Glyceraldehyde 3-phosphate <=> Glycerone phosphate. Reaction R01015 (Spa2297_07840), as in step 5 of module M00001.
5) D-Glyceraldehyde 3-phosphate + Glycerone phosphate <=> D-Fructose 1,6-bisphosphate. Reaction R01068 (Spa2297_03485, Spa2297_17575), as in step 4 of module M00001.
6) D-Fructose 1,6-bisphosphate => D-Fructose 6-phosphate. D-Fructose 1,6-bisphosphate + H2O <=> D-Fructose 6-phosphate + Orthophosphate (R00762, EC 3.1.3.11). Catalysed by fructose-1,6-bisphosphatase II: Spa2297_21370.
7) D-Fructose 6-phosphate + D-Glyceraldehyde 3-phosphate <=> D-Erythrose 4-phosphate + D-Xylulose 5-phosphate. Reaction R01067 (Spa2297_07800, Spa2297_27045, Spa2297_27705, Spa2297_32305, Spa2297_32310), as in step 8 of module M00004.
8) D-Erythrose 4-phosphate + Glycerone phosphate => Sedoheptulose 1,7-bisphosphate. Sedoheptulose 1,7-bisphosphate <=> Glycerone phosphate + D-Erythrose 4-phosphate (R01829, EC 4.1.2.13). Catalysed by fructose-bisphosphate aldolase, class II: Spa2297_03485, Spa2297_17575.
9) From the product of step 7: D-Erythrose 4-phosphate + D-Fructose 6-phosphate <=> Sedoheptulose 7-phosphate + D-Glyceraldehyde 3-phosphate. Reaction R08575 (Spa2297_07805, Spa2297_27700), as in step 7 of module M00004.
10) From the product of step 8: Sedoheptulose 1,7-bisphosphate => Sedoheptulose 7-phosphate. Reaction R01845. No gene is listed for this step.
11) Sedoheptulose 7-phosphate + D-Glyceraldehyde 3-phosphate <=> D-Ribose 5-phosphate + D-Xylulose 5-phosphate. Reaction R01641 (Spa2297_07800, Spa2297_27045, Spa2297_27705, Spa2297_32305, Spa2297_32310), as in step 6 of module M00004.
12) D-Ribose 5-phosphate <=> D-Ribulose 5-phosphate. Reaction R01056 (Spa2297_11125), as in step 5 of module M00004.
13) From the product of step 11: D-Xylulose 5-phosphate <=> D-Ribulose 5-phosphate. Reaction R01529 (Spa2297_05525), as in step 4 of module M00004.
14) D-Ribulose 5-phosphate => D-Ribulose 1,5-bisphosphate. Reaction R01523. No gene is listed for this step.

Reductive citrate cycle (Arnon-Buchanan cycle) (module M00173, partly present)
1) Acetyl-CoA <=> Pyruvate. 2 Reduced ferredoxin + Acetyl-CoA + CO2 + 2 H+ <=> 2 Oxidized ferredoxin + Pyruvate + CoA (R01196, EC 1.2.7.11). Catalysed by 2-oxoglutarate/2-oxoacid ferredoxin oxidoreductase subunit alpha: Spa2297_19425; 2-oxoglutarate/2-oxoacid ferredoxin oxidoreductase subunit beta: Spa2297_19420.
2) Pyruvate => Phosphoenolpyruvate. ATP + Pyruvate + Orthophosphate <=> AMP + Phosphoenolpyruvate + Diphosphate (R00206, EC 2.7.9.1). Catalysed by pyruvate, orthophosphate dikinase: Spa2297_03910, Spa2297_10525.
3) Phosphoenolpyruvate => Oxaloacetate. Orthophosphate + Oxaloacetate <=> H2O + Phosphoenolpyruvate + CO2 (R00345, EC 4.1.1.31). Catalysed by phosphoenolpyruvate carboxylase: Spa2297_13575.
Alternative to steps 2-3: Pyruvate => Oxaloacetate. ATP + Pyruvate + HCO3- <=> ADP + Orthophosphate + Oxaloacetate (R00344, EC 6.4.1.1). Catalysed by pyruvate carboxylase: Spa2297_30845.
4) Oxaloacetate <=> (S)-Malate. Reaction R00342 (Spa2297_20360), as in step 10 of module M00009.
5) (S)-Malate <=> Fumarate. Reaction R01082 (Spa2297_21355, aspA), as in step 9 of module M00009.
6) Fumarate <=> Succinate. Reaction R02164 (Spa2297_20520, Spa2297_21535, sdhA, Spa2297_20515, Spa2297_21530, Spa2297_29020, Spa2297_20530, Spa2297_29010, Spa2297_20525), as in step 8 of module M00009.
7) Succinate <=> Succinyl-CoA. Reaction R00405 (Spa2297_20300, Spa2297_27435, Spa2297_20295, Spa2297_27430), as in step 7 of module M00009.
8) Succinyl-CoA <=> 2-Oxoglutarate. Reaction R01197 (Spa2297_19425, Spa2297_19420), as in the alternative to steps 4-5 of module M00009.
9) 2-Oxoglutarate <=> Isocitrate. Reaction R00267 (Spa2297_28605), as in step 3 of module M00009.
10) Isocitrate => cis-Aconitate. Reaction R01900 (Spa2297_25225), as in step 2 of module M00009.
11) cis-Aconitate => Citrate. Reaction R01325 (Spa2297_25225), as in step 2 of module M00009.
12) Citrate => (3S)-Citryl-CoA. Reaction R01322. No gene is listed for this step.
13) (3S)-Citryl-CoA => Oxaloacetate + Acetyl-CoA. Reaction R00354. No gene is listed for this step.

Semi-phosphorylative Entner-Doudoroff pathway, gluconate => glycerate-3P (module M00308, partly present)
1) D-Gluconic acid => 2-Dehydro-3-deoxy-D-gluconate. Reaction R01538. No gene is listed for this step.
2) 2-Dehydro-3-deoxy-D-gluconate => 2-Dehydro-3-deoxy-6-phospho-D-gluconate. ATP + 2-Dehydro-3-deoxy-D-gluconate <=> ADP + 2-Dehydro-3-deoxy-6-phospho-D-gluconate (R01541, EC 2.7.1.45). Catalysed by 2-dehydro-3-deoxygluconokinase: Spa2297_21115, Spa2297_29440.
3) 2-Dehydro-3-deoxy-6-phospho-D-gluconate <=> D-Glyceraldehyde 3-phosphate + Pyruvate (R05605, EC 4.1.2.14). Catalysed by 2-dehydro-3-deoxyphosphogluconate aldolase / (4S)-4-hydroxy-2-oxoglutarate aldolase: Spa2297_09610, Spa2297_29435.
4) D-Glyceraldehyde 3-phosphate <=> 3-Phospho-D-glyceroyl phosphate. Reaction R01061 (Spa2297_01190, Spa2297_03165, Spa2297_07850), as in step 6 of module M00001.
5) 3-Phospho-D-glyceroyl phosphate <=> 3-Phospho-D-glycerate. Reaction R01512 (pgk), as in step 7 of module M00001.

Propanoyl-CoA metabolism, propanoyl-CoA => succinyl-CoA (module M00741, partly present)
1) Propanoyl-CoA => (S)-Methylmalonyl-CoA. ATP + Propanoyl-CoA + HCO3- <=> ADP + Orthophosphate + (S)-Methylmalonyl-CoA (R01859, EC 6.4.1.3). Catalysed by propionyl-CoA carboxylase alpha subunit: Spa2297_14500; propionyl-CoA carboxylase beta subunit: Spa2297_20850; acetyl-CoA/propionyl-CoA/long-chain acyl-CoA carboxylase, biotin carboxylase, biotin carboxyl carrier protein: Spa2297_20835.
2) (S)-Methylmalonyl-CoA => (R)-Methylmalonyl-CoA. (R)-Methylmalonyl-CoA <=> (S)-Methylmalonyl-CoA (R02765, EC 5.1.99.1). Catalysed by methylmalonyl-CoA/ethylmalonyl-CoA epimerase: Spa2297_22815.
3) (R)-Methylmalonyl-CoA <=> Succinyl-CoA (R00833, EC 5.4.99.2). Catalysed by methylmalonyl-CoA mutase, N-terminal domain: Spa2297_20575, Spa2297_33210.

Further reactions
Acetyl-CoA => Malonyl-CoA. ATP + Acetyl-CoA + HCO3- <=> ADP + Orthophosphate + Malonyl-CoA (R00742, EC 6.4.1.2). Catalysed by acetyl-CoA/propionyl-CoA/long-chain acyl-CoA carboxylase, biotin carboxylase, biotin carboxyl carrier protein: Spa2297_20835.
3-Hydroxypropionyl-CoA => Propenoyl-CoA. 3-Hydroxypropionyl-CoA <=> Propenoyl-CoA + H2O (R03045, EC 4.2.1.17). Catalysed by 3-hydroxyacyl-CoA dehydrogenase / enoyl-CoA hydratase / 3-hydroxybutyryl-CoA epimerase: Spa2297_28030.
Crotonoyl-CoA <=> (S)-3-Hydroxybutanoyl-CoA. (S)-3-Hydroxybutanoyl-CoA <=> Crotonoyl-CoA + H2O (R03026, EC 4.2.1.17). Catalysed by 3-hydroxyacyl-CoA dehydrogenase / enoyl-CoA hydratase / 3-hydroxybutyryl-CoA epimerase: Spa2297_28030.
(S)-3-Hydroxybutanoyl-CoA <=> Acetoacetyl-CoA. (S)-3-Hydroxybutanoyl-CoA + NAD+ <=> Acetoacetyl-CoA + NADH + H+ (R01975, EC 1.1.1.35). Catalysed by 3-hydroxyacyl-CoA dehydrogenase / enoyl-CoA hydratase / 3-hydroxybutyryl-CoA epimerase: Spa2297_28030.
Acetoacetyl-CoA <=> Acetyl-CoA. 2 Acetyl-CoA <=> CoA + Acetoacetyl-CoA (R00238, EC 2.3.1.9). Catalysed by acetyl-CoA C-acetyltransferase: Spa2297_13370, Spa2297_18895, Spa2297_22820, Spa2297_28025.
(2S)-Ethylmalonyl-CoA <=> (2R)-Ethylmalonyl-CoA (R09979, EC 5.1.99.1). Catalysed by methylmalonyl-CoA/ethylmalonyl-CoA epimerase: Spa2297_22815.
(2R)-Ethylmalonyl-CoA <=> (2S)-Methylsuccinyl-CoA (R09292, EC 5.4.99.63). Catalysed by ethylmalonyl-CoA mutase: Spa2297_26925.
Hydrogen peroxide => Oxygen. 2 Hydrogen peroxide <=> Oxygen + 2 H2O (R00009, EC 1.11.1.6). Catalysed by catalase: Spa2297_00890, Spa2297_22005, Spa2297_26290.
Glycine => L-Serine. 5,10-Methylenetetrahydrofolate + Glycine + H2O <=> Tetrahydrofolate + L-Serine (R00945, EC 2.1.2.1). Catalysed by glycine hydroxymethyltransferase: Spa2297_20420, Spa2297_22650, Spa2297_23120.
(S)-Malate <=> Pyruvate. (S)-Malate + NAD+ <=> Pyruvate + CO2 + NADH + H+ (R00214, EC 1.1.1.38). Catalysed by malate dehydrogenase (oxaloacetate-decarboxylating): Spa2297_12750, Spa2297_22265.
Acetate => Acetyl-CoA. ATP + Acetate + CoA <=> AMP + Diphosphate + Acetyl-CoA (R00235, EC 6.2.1.1). Catalysed by acetyl-CoA synthetase: Spa2297_17900, Spa2297_26260.
10-Formyltetrahydrofolate => 5,10-Methenyltetrahydrofolate. 5,10-Methenyltetrahydrofolate + H2O <=> 10-Formyltetrahydrofolate + H+ (R01655, EC 3.5.4.9). Catalysed by methylenetetrahydrofolate dehydrogenase (NADP+) / methenyltetrahydrofolate cyclohydrolase: Spa2297_20345.
5,10-Methenyltetrahydrofolate => 5,10-Methylenetetrahydrofolate. 5,10-Methylenetetrahydrofolate + NADP+ <=> 5,10-Methenyltetrahydrofolate + NADPH (R01220, EC 1.5.1.5). Catalysed by methylenetetrahydrofolate dehydrogenase (NADP+) / methenyltetrahydrofolate cyclohydrolase: Spa2297_20345.
5,10-Methylenetetrahydrofolate => 5-Methyltetrahydrofolate. 5-Methyltetrahydrofolate + NAD+ <=> 5,10-Methylenetetrahydrofolate + NADH + H+ (R07168, EC 1.5.1.54). Catalysed by methylenetetrahydrofolate reductase (NADH): Spa2297_08620.
3-Oxopropanoate => Acetyl-CoA. 3-Oxopropanoate + CoA + NAD+ <=> Acetyl-CoA + CO2 + NADH + H+ (R00705, EC 1.2.1.18, 1.2.1.27). Catalysed by malonate-semialdehyde dehydrogenase (acetylating) / methylmalonate-semialdehyde dehydrogenase: Spa2297_11540.
3-Oxopropanoate => Acetyl-CoA. 3-Oxopropanoate + CoA + NADP+ <=> Acetyl-CoA + CO2 + NADPH + H+ (R00706, EC 1.2.1.18). Catalysed by malonate-semialdehyde dehydrogenase (acetylating) / methylmalonate-semialdehyde dehydrogenase: Spa2297_11540.
O-Acetyl-L-serine + Hydrogen sulfide => L-Cysteine. O-Acetyl-L-serine + Hydrogen sulfide <=> L-Cysteine + Acetate (R00897, EC 2.5.1.47). Catalysed by cysteine synthase: Spa2297_03430.
D-Ribose 5-phosphate <=> 5-Phospho-alpha-D-ribose 1-diphosphate. ATP + D-Ribose 5-phosphate <=> AMP + 5-Phospho-alpha-D-ribose 1-diphosphate (R01049, EC 2.7.6.1). Catalysed by ribose-phosphate pyrophosphokinase: Spa2297_13555, Spa2297_29790.
(Z)-But-2-ene-1,2,3-tricarboxylate <=> (2S,3R)-3-Hydroxybutane-1,2,3-tricarboxylate. (2S,3R)-3-Hydroxybutane-1,2,3-tricarboxylate <=> (Z)-But-2-ene-1,2,3-tricarboxylate + H2O (R04425, EC 4.2.1.99). Catalysed by aconitate hydratase A / 2-methylisocitrate dehydratase: Spa2297_25225.
(S)-Malate <=> Acetyl-CoA + Glyoxylate. (S)-Malate + CoA <=> Acetyl-CoA + H2O + Glyoxylate (R00472, EC 2.3.3.9). Catalysed by malate synthase: Spa2297_26410.
Pyruvate => Acetyl-CoA. Pyruvate + CoA + NAD+ <=> Acetyl-CoA + CO2 + NADH + H+ (R00209, EC 1.2.1.104). Catalysed by pyruvate dehydrogenase E1 component: Spa2297_09025, Spa2297_09975; dihydrolipoyl dehydrogenase: Spa2297_09010; pyruvate dehydrogenase E2 component (dihydrolipoyllysine-residue acetyltransferase): Spa2297_09015.
Crotonoyl-CoA => Butanoyl-CoA. Butanoyl-CoA + NADP+ <=> Crotonoyl-CoA + NADPH + H+ (R09738, EC 1.3.1.86). Catalysed by crotonyl-CoA reductase: Spa2297_26930, Spa2297_32695.
(S)-3-Hydroxybutanoyl-CoA <=> Acetoacetyl-CoA. (S)-3-Hydroxybutanoyl-CoA + NADP+ <=> Acetoacetyl-CoA + NADPH + H+ (R01976, EC 1.1.1.157). Catalysed by 3-hydroxybutyryl-CoA dehydrogenase: Spa2297_06120, Spa2297_16795, Spa2297_22750, Spa2297_26940, Spa2297_32690.
2-Oxoglutarate => Succinyl-CoA. 2-Oxoglutarate + CoA + NAD+ <=> Succinyl-CoA + CO2 + NADH + H+ (R08549, EC 1.2.1.105). Catalysed by dihydrolipoyl dehydrogenase: Spa2297_09010; multifunctional 2-oxoglutarate metabolism enzyme: kgd.
alpha-D-Glucose 6-phosphate <=> beta-D-Fructose 6-phosphate (R02740, EC 5.3.1.9). Catalysed by glucose-6-phosphate isomerase: Spa2297_07825, Spa2297_27685.
L-Serine => Ammonia + Pyruvate. L-Serine <=> Pyruvate + Ammonia (R00220, EC 4.3.1.17, 4.3.1.19). Catalysed by L-serine dehydratase: Spa2297_23115; threonine dehydratase: Spa2297_02225, Spa2297_20980.
D-Gluconic acid => 6-Phospho-D-gluconate. ATP + D-Gluconic acid <=> ADP + 6-Phospho-D-gluconate (R01737, EC 2.7.1.12). Catalysed by gluconokinase: Spa2297_06550.
Formaldehyde => Formate. Formaldehyde + NAD+ + H2O <=> Formate + NADH + H+ (R00604, EC 1.2.1.46). Catalysed by glutathione-independent formaldehyde dehydrogenase: Spa2297_14070.
Formaldehyde => Formate. S-(Hydroxymethyl)glutathione + NAD+ <=> S-Formylglutathione + NADH + H+ (R06983, EC 1.1.1.284). Catalysed by S-(hydroxymethyl)glutathione dehydrogenase / alcohol dehydrogenase: Spa2297_06690.

Modules complete in this genome
Serine biosynthesis, glycerate-3P => serine (M00020)
Citrate cycle, first carbon oxidation, oxaloacetate => 2-oxoglutarate (M00010)
Citrate cycle, second carbon oxidation, 2-oxoglutarate => oxaloacetate (M00011)
Glycolysis, core module involving three-carbon compounds (M00002)
Pentose phosphate pathway (Pentose phosphate cycle) (M00004)
PRPP biosynthesis, ribose-5P => PRPP (M00005)
Pentose phosphate pathway, oxidative phase, glucose-6P => ribulose-5P (M00006)
Glycolysis (Embden-Meyerhof pathway), glucose => pyruvate (M00001)
Pentose phosphate pathway, non-oxidative phase, fructose-6P => ribose-5P (M00007)
Citrate cycle (TCA cycle, Krebs cycle) (M00009)
Glycine cleavage system (M00621)
Phosphate acetyltransferase-acetate kinase pathway, acetyl-CoA => acetate (M00579)
CAM (Crassulacean acid metabolism), dark (M00168)
Pyruvate oxidation, pyruvate => acetyl-CoA (M00307)
